100053.8 (emmamglass/ProbioticsAndWomensHealth): Tyrosine metabolism
Organism: Leptospira alexanderi
11 reactions and 11 genes.
The model file names no subsystems; reactions are grouped by the subsystem or pathway that their identifiers have in BiGG, VMH, KEGG or MetaCyc, so a group may be only a fragment of its pathway.
Identifiers like lbj:LBJ_0332 are KEGG genes, often of other species, which seem to stand in for this genome's matching genes.

1. 3,4-Dihydroxy-L-Phenylalanine:Oxygen 4,5-Oxidoreductase (Recyclizing), EC 1.13.11.-, 1.13.11.29
   L-Dopa + O2 → 4-(L-Alanin-3-yl)-2-hydroxy-cis,cis-muconate 6-semialdehyde + H+  (cytosol)
   Genes: lbj:LBJ_0332

2. 3-Fumarylpyruvate Fumarylhydrolase, EC 3.7.1.-, 3.7.1.20, 3.7.1.5
   3-Fumarylpyruvate + H2O → Pyruvate + H+ + Fumarate  (cytosol)
   Genes: bha:BH2000

3. rxn01203, EC 4.1.2.-
   Pyruvate + 4-Oxobutanoate ⇌ 2,4-Dihydroxyhept-2-enedioate  (cytosol)
   Genes: mvz:myaer102_12110

4. Adrenaline Oxidase, EC 1.4.3.4
   L-Adrenaline + H2O + O2 → H2O2 + Methanamine + 3,4-Dihydroxymandelaldehyde  (cytosol)
   Genes: cthe:Chro_2389 or pgs:CPT03_09920

5. 3,4-Dihydroxyphenylglycolaldehyde Reductase, EC 1.1.1.1
   3,4-Dihydroxymandelaldehyde + NADH + H+ ⇌ 3,4-Dihydroxyphenylethyleneglycol + NAD  (cytosol)
   Genes: bxe:Bxe_C1266 or tpe:Tpen_1516 or ecas:ECBG_00902 or caby:Cabys_569 or lbj:LBJ_2359 or lil:LA_0325

6. Normetanephrine Oxidase, EC 1.4.3.4
   L-Normetanephrine + H2O + O2 → 3-Methoxy-4-hydroxyphenylglycolaldehyde + NH3 + H2O2  (cytosol)
   Genes: cthe:Chro_2389 or pgs:CPT03_09920

7. 4-(2-Aminoethyl)-1,2-benzenediol:oxygen, EC 1.4.3.21, 1.4.3.4, 1.4.3.6
   Dopamine + H2O + O2 → Protocatechuatealdehyde + NH3 + H2O2  (cytosol)
   Genes: cthe:Chro_2389 or pgs:CPT03_09920

8. Tyramine:oxygen oxidoreductase(deaminating)(flavin-containing), EC 1.4.3.21, 1.4.3.4, 1.4.3.6
   Tyramine + H2O + O2 → 4-Hydroxyphenylacetaldehyde + NH3 + H2O2  (cytosol)
   Genes: cthe:Chro_2389 or pgs:CPT03_09920

9. Metanephrine Oxidase, EC 1.4.3.4
   L-Metanephrine + H2O + O2 → H2O2 + Methanamine + 3-Methoxy-4-hydroxyphenylglycolaldehyde  (cytosol)
   Genes: cthe:Chro_2389 or pgs:CPT03_09920

10. 3-Methoxytyramine:Oxygen Oxidoreductase (Deaminating) (Copper-Containing), EC 1.4.3.4
   3-Methoxytyramine + H2O + O2 → 3-Methoxy-4-hydroxyphenylacetaldehyde + NH3 + H2O2  (cytosol)
   Genes: cthe:Chro_2389 or pgs:CPT03_09920

11. Noradrenaline Oxidase, EC 1.4.3.4
   Arterenol + H2O + O2 → NH3 + H2O2 + 3,4-Dihydroxymandelaldehyde  (cytosol)
   Genes: cthe:Chro_2389 or pgs:CPT03_09920

Genes: bxe:Bxe_C1266, tpe:Tpen_1516, ecas:ECBG_00902, caby:Cabys_569, lbj:LBJ_2359, lil:LA_0325, lbj:LBJ_0332, bha:BH2000, cthe:Chro_2389, pgs:CPT03_09920, mvz:myaer102_12110